nonaprenyl diphosphate biosynthesis I in an organism or community that the file does not name
Subsystem of GCA_040096145.1 (dienerlab/2026_strain_course), a genome-scale metabolic model of an organism or community that the file does not name. It holds 3 reactions and 1 gene.

1. rxn03890, EC 2.5.1.84
   Isopentenyldiphosphate + Farnesylfarnesylgeraniol → PPi + H+ + all-trans-Heptaprenyl diphosphate + (-)-beta-Phellandrene  (cytosol)
   Genes: JBBMFH010000007_1_77

2. (E)-octaprenyl-diphosphate:isopentenyl-diphosphate octaprenyltranstransferase, EC 2.5.1.84
   Isopentenyldiphosphate + Farnesylfarnesylgeraniol → PPi + H+ + Solanesyl diphosphate  (cytosol)
   Genes: JBBMFH010000007_1_77
   KEGG R07267; MetaNetX MNXR110950

3. geranyl-diphosphate:isopentenyl-diphosphate transtransferase (adding 7 isopentenyl units), EC 2.5.1.84
   7 Isopentenyldiphosphate + Geranyldiphosphate → 7 PPi + 7 H+ + Solanesyl diphosphate  (cytosol)
   Genes: JBBMFH010000007_1_77